filtered-Reactions.tbl (DriesClose/Validation-PaRMMoSaHN): TCA cycle V (2-oxoglutarate synthase)
Organism: an organism or community that the file does not name
14 reactions and 2 genes.

- Citrate ⇌ Isocitrate in the cytosol. citrate hydroxymutase (EC 4.2.1.3, 4.2.1.4), encoded by KDHFCO_03380.
- NADP + Isocitrate → CO2 + 2-Oxoglutarate + NADPH in the cytosol. Isocitrate:NADP+ oxidoreductase (decarboxylating) (EC 1.1.1.42), encoded by KDHFCO_03385.
- NADP + Isocitrate ⇌ H+ + NADPH + Oxalosuccinate in the cytosol. Isocitrate:NADP+ oxidoreductase (decarboxylating) (EC 1.1.1.42), encoded by KDHFCO_03385.
- H+ + Oxalosuccinate → CO2 + 2-Oxoglutarate in the cytosol. oxalosuccinate carboxy-lyase (2-oxoglutarate-forming) (EC 1.1.1.42), encoded by KDHFCO_03385.
- NADP + D-threo-Isocitric acid ⇌ H+ + NADPH + Oxalosuccinate in the cytosol. Isocitrate:NADP+ oxidoreductase (EC 1.1.1.42), encoded by KDHFCO_03385.
- NADP + D-erythro-Isocitric acid ⇌ H+ + NADPH + Oxalosuccinate in the cytosol. Isocitrate:NADP+ oxidoreductase (EC 1.1.1.42), encoded by KDHFCO_03385.
- Isocitrate ⇌ H2O + cis-Aconitate in the cytosol. isocitrate hydro-lyase (cis-aconitate-forming) (EC 4.2.1.3, 4.2.1.4), encoded by KDHFCO_03380.
- Citrate ⇌ H2O + cis-Aconitate in the cytosol. citrate hydro-lyase (cis-aconitate-forming) (EC 4.2.1.3, 4.2.1.4), encoded by KDHFCO_03380.
- D-threo-Isocitric acid ⇌ H2O + cis-Aconitate in the cytosol. isocitrate hydro-lyase (cis-aconitate-forming) (EC 4.2.1.3, 4.2.1.4), encoded by KDHFCO_03380.
- D-erythro-Isocitric acid ⇌ H2O + cis-Aconitate in the cytosol. isocitrate hydro-lyase (cis-aconitate-forming) (EC 4.2.1.3, 4.2.1.4), encoded by KDHFCO_03380.
- Citrate ⇌ D-threo-Isocitric acid in the cytosol. citrate hydroxymutase (EC 4.2.1.3, 4.2.1.4), encoded by KDHFCO_03380.
- NADP + D-threo-Isocitric acid → CO2 + 2-Oxoglutarate + NADPH in the cytosol. Isocitrate:NADP+ oxidoreductase (decarboxylating) (EC 1.1.1.42), encoded by KDHFCO_03385.
- Citrate ⇌ D-erythro-Isocitric acid in the cytosol. citrate hydroxymutase (EC 4.2.1.3, 4.2.1.4), encoded by KDHFCO_03380.
- NADP + D-erythro-Isocitric acid → CO2 + 2-Oxoglutarate + NADPH in the cytosol. Isocitrate:NADP+ oxidoreductase (decarboxylating) (EC 1.1.1.42), encoded by KDHFCO_03385.

Genes: KDHFCO_03385, KDHFCO_03380